Cellular response to anaerobic conditions in Saccharomyces cerevisiae S288C
Subsystem of Model Exported from COBRA Toolbox (hongzhonglu/yeast_GEM_multi_omics_analysis), a genome-scale metabolic model of Saccharomyces cerevisiae S288C. It holds 3 reactions and 2 genes.

- FADH2 + fumarate <-> FAD + H+ + succinate in the cytoplasm. soluble fumarate reductase, encoded by FRD1 [YEL047C]. model.S(601,351) curated (PR #222)
- FMNH2 + fumarate <-> FMN + H+ + succinate in the cytoplasm. fumarate reductase (FMN), encoded by FRD1 [YEL047C]. MetaNetX ID curated (PR #220) | alternative MetaNetX ID MNXR99636 (PR #220) | model.S(601,767) curated (PR #222)
- fumarate + H+ + NADH -> NAD + succinate in the cytoplasm. succinate:NAD+ oxidoreductase, encoded by OSM1 [YJR051W]. added after new annotation (PR #142) | rxnDirection curated (PR #227)

Genes: FRD1, OSM1